mCADHealthy (ssbio/Alveolar-Macrophage): Reactions with no subsystem (part 2 of 9)
Organism: an organism or community that the file does not name
3009 reactions.

336. 'MAR08156'
   'MAM01592g[g]' + 'MAM02905g[g]' => 'MAM01590g[g]' + 'MAM02039g[g]' + 'MAM02902g[g]'  (cytosol)

337. 'MAR08159'
   'MAM01592g[g]' + 'MAM02905g[g]' => 'MAM01590g[g]' + 'MAM02039g[g]' + 'MAM02903g[g]'  (cytosol)

338. 'MAR08162'
   'MAM01592g[g]' + 'MAM02905g[g]' => 'MAM01590g[g]' + 'MAM01711g[g]' + 'MAM02039g[g]'  (cytosol)

339. 'MAR08221'
   'MAM01912g[g]' + 'MAM01950g[g]' => 'MAM01861g[g]' + 'MAM01948g[g]' + 'MAM02039g[g]'  (cytosol)

340. 'MAR08194'
   'MAM01959g[g]' + 'MAM02525g[g]' => 'MAM01391g[g]' + 'MAM02040g[g]'  (cytosol)

341. 'MAR08085'
   'MAM01433g[g]' + 'MAM02040g[g]' => 'MAM02016g[g]' + 'MAM02039g[g]'  (cytosol)

342. 'MAR08087'
   'MAM01419g[g]' + 'MAM02040g[g]' => 'MAM01334g[g]' + 'MAM02039g[g]'  (cytosol)

343. 'MAR07308'
   'MAM00153g[g]' + 'MAM02040g[g]' => 'MAM00150g[g]' + 'MAM02453g[g]'  (cytosol)

344. 'MAR07310'
   'MAM00150g[g]' + 'MAM02040g[g]' => 'MAM00146g[g]' + 'MAM02453g[g]'  (cytosol)

345. 'MAR07315'
   'MAM00146g[g]' + 'MAM02040g[g]' => 'MAM00145g[g]' + 'MAM02453g[g]'  (cytosol)

346. 'MAR07320'
   'MAM00145g[g]' + 'MAM02040g[g]' => 'MAM00142g[g]' + 'MAM02453g[g]'  (cytosol)

347. 'MAR07323'
   'MAM00142g[g]' + 'MAM03111g[g]' => 'MAM02039g[g]' + 'MAM02598g[g]' + 'MAM03106g[g]'  (cytosol)

348. 'MAR07324'
   2 'MAM02040g[g]' + 'MAM02598g[g]' => 2 'MAM02453g[g]' + 'MAM02597g[g]'  (cytosol)

349. 'MAR08920'
   'MAM02453g[g]' => 'MAM02453c[c]'  (cytosol)

350. 'MAR04973'
   'MAM02453c[c]' <=> 'MAM02453e[e]'  (cytosol)

351. 'MAR07325'
   'MAM02597g[g]' + 'MAM03111g[g]' => 'MAM02039g[g]' + 'MAM02507g[g]' + 'MAM03106g[g]'  (cytosol)

352. 'MAR07326'
   'MAM02507g[g]' + 'MAM03111g[g]' => 'MAM02039g[g]' + 'MAM02510g[g]' + 'MAM03106g[g]'  (cytosol)

353. 'MAR08693'
   'MAM02507g[g]' + 'MAM03111g[g]' => 'MAM02039g[g]' + 'MAM02512g[g]' + 'MAM03106g[g]'  (cytosol)

354. 'MAR08694'
   'MAM02512g[g]' + 'MAM03111g[g]' => 'MAM02039g[g]' + 'MAM02515g[g]' + 'MAM03106g[g]'  (cytosol)

355. 'MAR07313'
   'MAM00150g[g]' + 'MAM02040g[g]' => 'MAM00149g[g]' + 'MAM02453g[g]'  (cytosol)

356. 'MAR07319'
   'MAM00149g[g]' + 'MAM02040g[g]' => 'MAM00145g[g]' + 'MAM02453g[g]'  (cytosol)

357. 'MAR07309'
   'MAM00153g[g]' + 'MAM02040g[g]' => 'MAM00152g[g]' + 'MAM02453g[g]'  (cytosol)

358. 'MAR07314'
   'MAM00152g[g]' + 'MAM02040g[g]' => 'MAM00149g[g]' + 'MAM02453g[g]'  (cytosol)

359. 'MAR07311'
   'MAM00151g[g]' + 'MAM02040g[g]' => 'MAM00147g[g]' + 'MAM02453g[g]'  (cytosol)

360. 'MAR07316'
   'MAM00147g[g]' + 'MAM02040g[g]' => 'MAM00143g[g]' + 'MAM02453g[g]'  (cytosol)

361. 'MAR07321'
   'MAM00143g[g]' + 'MAM02040g[g]' => 'MAM00142g[g]' + 'MAM02453g[g]'  (cytosol)

362. 'MAR07312'
   'MAM00151g[g]' + 'MAM02040g[g]' => 'MAM00148g[g]' + 'MAM02453g[g]'  (cytosol)

363. 'MAR07317'
   'MAM00148g[g]' + 'MAM02040g[g]' => 'MAM00143g[g]' + 'MAM02453g[g]'  (cytosol)

364. 'MAR07318'
   'MAM00148g[g]' + 'MAM02040g[g]' => 'MAM00144g[g]' + 'MAM02453g[g]'  (cytosol)

365. 'MAR07322'
   'MAM00144g[g]' + 'MAM02040g[g]' => 'MAM00142g[g]' + 'MAM02453g[g]'  (cytosol)

366. 'MAR08242'
   'MAM02040g[g]' + 'MAM02908g[g]' => 'MAM01430g[g]' + 'MAM02039g[g]' + 'MAM02738g[g]'  (cytosol)

367. 'MAR08523'
   'MAM02040g[g]' + 'MAM02684g[g]' => 'MAM01513g[g]' + 'MAM02039g[g]' + 'MAM02728g[g]'  (cytosol)

368. 'MAR07216'
   4 'MAM02040g[g]' + 'MAM02095g[g]' + 4 'MAM02682g[g]' => 4 'MAM01252g[g]' + 4 'MAM02039g[g]' + 'MAM02082g[g]' + 4 'MAM02681g[g]'  (cytosol)

369. 'MAR07217'
   'MAM02082g[g]' => 'MAM02083g[g]'  (cytosol)

370. 'MAR07218'
   'MAM02083g[g]' + 2 'MAM02682g[g]' => 2 'MAM02039g[g]' + 'MAM02084g[g]' + 2 'MAM02681g[g]'  (cytosol)

371. 'MAR07219'
   'MAM02084g[g]' + 3 'MAM02682g[g]' => 3 'MAM02039g[g]' + 'MAM02085g[g]' + 3 'MAM02681g[g]'  (cytosol)

372. 'MAR07220'
   'MAM02085g[g]' + 'MAM02682g[g]' => 'MAM02039g[g]' + 'MAM02086g[g]' + 'MAM02681g[g]'  (cytosol)

373. 'MAR07221'
   'MAM02086g[g]' + 'MAM02682g[g]' => 'MAM02039g[g]' + 'MAM02087g[g]' + 'MAM02681g[g]'  (cytosol)

374. 'MAR07222'
   'MAM02087g[g]' + 'MAM02682g[g]' => 'MAM02039g[g]' + 'MAM02054g[g]' + 'MAM02681g[g]'  (cytosol)

375. 'MAR04892'
   'MAM02040c[c]' <=> 'MAM02040g[g]'  (cytosol)

376. 'MAR08198'
   'MAM01959g[g]' + 'MAM03110g[g]' => 'MAM01324g[g]' + 'MAM02039g[g]' + 'MAM03106g[g]'  (cytosol)

377. 'MAR08199'
   'MAM01324c[c]' <=> 'MAM01324g[g]'  (cytosol)

378. 'MAR08249'
   'MAM01960g[g]' + 'MAM03107g[g]' => 'MAM01920g[g]' + 'MAM02039g[g]' + 'MAM03106g[g]'  (cytosol)

379. 'MAR08250'
   'MAM01920g[g]' + 'MAM03107g[g]' => 'MAM01918g[g]' + 'MAM02039g[g]' + 'MAM03106g[g]'  (cytosol)

380. 'MAR08251'
   'MAM01918g[g]' + 'MAM03107g[g]' => 'MAM01917g[g]' + 'MAM02039g[g]' + 'MAM03106g[g]'  (cytosol)

381. 'MAR08165'
   'MAM02328g[g]' + 'MAM03110g[g]' => 'MAM01905g[g]' + 'MAM02039g[g]' + 'MAM03106g[g]'  (cytosol)

382. 'MAR08166'
   'MAM01905g[g]' + 'MAM03107g[g]' => 'MAM01904g[g]' + 'MAM02039g[g]' + 'MAM03106g[g]'  (cytosol)

383. 'MAR08167'
   'MAM01592g[g]' + 'MAM01904g[g]' => 'MAM01590g[g]' + 'MAM02010g[g]' + 'MAM02039g[g]'  (cytosol)

384. 'MAR08168'
   'MAM01592g[g]' + 'MAM02010g[g]' => 'MAM01590g[g]' + 'MAM01942g[g]' + 'MAM02039g[g]'  (cytosol)

385. 'MAR08169'
   'MAM01592g[g]' + 'MAM01942g[g]' => 'MAM01590g[g]' + 'MAM02029g[g]' + 'MAM02039g[g]'  (cytosol)

386. 'MAR08170'
   'MAM01592g[g]' + 'MAM02029g[g]' => 'MAM01590g[g]' + 'MAM02024g[g]' + 'MAM02039g[g]'  (cytosol)

387. 'MAR08171'
   'MAM01592g[g]' + 'MAM02010g[g]' => 'MAM01590g[g]' + 'MAM01945g[g]' + 'MAM02039g[g]'  (cytosol)

388. 'MAR08172'
   'MAM01592g[g]' + 'MAM01905g[g]' => 'MAM01590g[g]' + 'MAM02014g[g]' + 'MAM02039g[g]'  (cytosol)

389. 'MAR08173'
   'MAM02014g[g]' + 'MAM03107g[g]' => 'MAM02009g[g]' + 'MAM02039g[g]' + 'MAM03106g[g]'  (cytosol)

390. 'MAR08174'
   'MAM01592g[g]' + 'MAM02009g[g]' => 'MAM01590g[g]' + 'MAM01944g[g]' + 'MAM02039g[g]'  (cytosol)

391. 'MAR08184'
   'MAM01592g[g]' + 'MAM02328g[g]' => 'MAM01590g[g]' + 'MAM02015g[g]' + 'MAM02039g[g]'  (cytosol)

392. 'MAR08179'
   'MAM01592g[g]' + 'MAM02015g[g]' => 'MAM01590g[g]' + 'MAM01947g[g]' + 'MAM02039g[g]'  (cytosol)

393. 'MAR08180'
   'MAM01592g[g]' + 'MAM01947g[g]' => 'MAM01590g[g]' + 'MAM02033g[g]' + 'MAM02039g[g]'  (cytosol)

394. 'MAR08192'
   'MAM02033g[g]' + 'MAM03110g[g]' => 'MAM02032g[g]' + 'MAM02039g[g]' + 'MAM03106g[g]'  (cytosol)

395. 'MAR08187'
   'MAM02032g[g]' + 'MAM03107g[g]' => 'MAM02031g[g]' + 'MAM02039g[g]' + 'MAM03106g[g]'  (cytosol)

396. 'MAR08176'
   'MAM01592g[g]' + 'MAM02031g[g]' => 'MAM01590g[g]' + 'MAM02025g[g]' + 'MAM02039g[g]'  (cytosol)

397. 'MAR08177'
   'MAM01592g[g]' + 'MAM02025g[g]' => 'MAM01590g[g]' + 'MAM02018g[g]' + 'MAM02039g[g]'  (cytosol)

398. 'MAR08183'
   'MAM01592g[g]' + 'MAM02025g[g]' => 'MAM01590g[g]' + 'MAM02019g[g]' + 'MAM02039g[g]'  (cytosol)

399. 'MAR08228'
   'MAM01261g[g]' + 'MAM02033g[g]' => 'MAM01245g[g]' + 'MAM01597g[g]'  (cytosol)

400. 'MAR08191'
   'MAM01947g[g]' + 'MAM03110g[g]' => 'MAM01946g[g]' + 'MAM02039g[g]' + 'MAM03106g[g]'  (cytosol)

401. 'MAR08186'
   'MAM01946g[g]' + 'MAM03107g[g]' => 'MAM01943g[g]' + 'MAM02039g[g]' + 'MAM03106g[g]'  (cytosol)

402. 'MAR08189'
   'MAM01592g[g]' + 'MAM01943g[g]' => 'MAM01590g[g]' + 'MAM02030g[g]' + 'MAM02039g[g]'  (cytosol)

403. 'MAR08181'
   'MAM01592g[g]' + 'MAM02030g[g]' => 'MAM01590g[g]' + 'MAM02023g[g]' + 'MAM02039g[g]'  (cytosol)

404. 'MAR08226'
   'MAM01261g[g]' + 'MAM01947g[g]' => 'MAM01244g[g]' + 'MAM01597g[g]'  (cytosol)

405. 'MAR08190'
   'MAM02015g[g]' + 'MAM03110g[g]' => 'MAM02011g[g]' + 'MAM02039g[g]' + 'MAM03106g[g]'  (cytosol)

406. 'MAR08185'
   'MAM02011g[g]' + 'MAM03107g[g]' => 'MAM02008g[g]' + 'MAM02039g[g]' + 'MAM03106g[g]'  (cytosol)

407. 'MAR08188'
   'MAM01592g[g]' + 'MAM02008g[g]' => 'MAM01590g[g]' + 'MAM01941g[g]' + 'MAM02039g[g]'  (cytosol)

408. 'MAR08182'
   'MAM01592g[g]' + 'MAM01941g[g]' => 'MAM01590g[g]' + 'MAM02028g[g]' + 'MAM02039g[g]'  (cytosol)

409. 'MAR08275'
   'MAM02328g[g]' + 'MAM03111g[g]' => 'MAM02039g[g]' + 'MAM02346g[g]' + 'MAM03106g[g]'  (cytosol)

410. 'MAR08276'
   'MAM02346g[g]' + 'MAM03107g[g]' => 'MAM02039g[g]' + 'MAM02347g[g]' + 'MAM03106g[g]'  (cytosol)

411. 'MAR08262'
   'MAM01950g[g]' + 'MAM02347g[g]' => 'MAM01948g[g]' + 'MAM02039g[g]' + 'MAM03092g[g]'  (cytosol)

412. 'MAR08263'
   'MAM03092g[g]' + 'MAM03110g[g]' => 'MAM02039g[g]' + 'MAM03090g[g]' + 'MAM03106g[g]'  (cytosol)

413. 'MAR08264'
   'MAM01950g[g]' + 'MAM03090g[g]' => 'MAM01850g[g]' + 'MAM01948g[g]' + 'MAM02039g[g]'  (cytosol)

414. 'MAR08267'
   'MAM03092g[g]' + 'MAM03107g[g]' => 'MAM02039g[g]' + 'MAM03091g[g]' + 'MAM03106g[g]'  (cytosol)

415. 'MAR08268'
   'MAM01950g[g]' + 'MAM03091g[g]' => 'MAM01859g[g]' + 'MAM01948g[g]' + 'MAM02039g[g]'  (cytosol)

416. 'MAR08271'
   'MAM01950g[g]' + 'MAM03092g[g]' => 'MAM01948g[g]' + 'MAM01999g[g]' + 'MAM02039g[g]'  (cytosol)

417. 'MAR01118'
   'MAM01950g[g]' + 'MAM03092g[g]' => 'MAM01948g[g]' + 'MAM02039g[g]' + 'MAM03578g[g]'  (cytosol)

418. 'MAR08318'
   'MAM01592g[g]' + 'MAM02347g[g]' => 'MAM01264g[g]' + 'MAM01590g[g]' + 'MAM02039g[g]'  (cytosol)

419. 'MAR08319'
   'MAM01264g[g]' + 'MAM01950g[g]' => 'MAM01948g[g]' + 'MAM02039g[g]' + 'MAM02198g[g]'  (cytosol)

420. 'MAR08277'
   'MAM02346g[g]' + 'MAM03107g[g]' => 'MAM02039g[g]' + 'MAM02330g[g]' + 'MAM03106g[g]'  (cytosol)

421. 'MAR08278'
   'MAM02330g[g]' + 'MAM03111g[g]' => 'MAM02039g[g]' + 'MAM02593g[g]' + 'MAM03106g[g]'  (cytosol)

422. 'MAR08279'
   'MAM02593g[g]' + 'MAM03107g[g]' => 'MAM02039g[g]' + 'MAM02594c[c]' + 'MAM03106g[g]'  (cytosol)

423. 'MAR00081'
   'MAM02593g[g]' + 'MAM03107g[g]' => 'MAM02039g[g]' + 'MAM02594g[g]' + 'MAM03106g[g]'  (cytosol)

424. 'MAR08291'
   'MAM01950g[g]' + 'MAM02594g[g]' => 'MAM01948g[g]' + 'MAM02039g[g]' + 'MAM03137g[g]'  (cytosol)

425. 'MAR08292'
   'MAM03110g[g]' + 'MAM03137g[g]' => 'MAM01263g[g]' + 'MAM02039g[g]' + 'MAM03106g[g]'  (cytosol)

426. 'MAR08293'
   'MAM01263g[g]' + 'MAM03107g[g]' => 'MAM01908g[g]' + 'MAM02039g[g]' + 'MAM03106g[g]'  (cytosol)

427. 'MAR08294'
   'MAM01908g[g]' + 'MAM01950g[g]' => 'MAM01857g[g]' + 'MAM01948g[g]' + 'MAM02039g[g]'  (cytosol)

428. 'MAR08295'
   'MAM01857g[g]' + 'MAM03110g[g]' => 'MAM02039g[g]' + 'MAM03098g[g]' + 'MAM03106g[g]'  (cytosol)

429. 'MAR08298'
   'MAM03107g[g]' + 'MAM03137g[g]' => 'MAM01915g[g]' + 'MAM02039g[g]' + 'MAM03106g[g]'  (cytosol)

430. 'MAR08330'
   'MAM01950g[g]' + 'MAM03137g[g]' => 'MAM01855g[g]' + 'MAM01948g[g]' + 'MAM02039g[g]'  (cytosol)

431. 'MAR08331'
   'MAM01855g[g]' + 'MAM01950g[g]' => 'MAM01853g[g]' + 'MAM01948g[g]' + 'MAM02039g[g]'  (cytosol)

432. 'MAR08305'
   'MAM02594g[g]' + 'MAM03111g[g]' => 'MAM02039g[g]' + 'MAM02595g[g]' + 'MAM03106g[g]'  (cytosol)

433. 'MAR08306'
   'MAM02595g[g]' + 'MAM03107g[g]' => 'MAM02039g[g]' + 'MAM02596g[g]' + 'MAM03106g[g]'  (cytosol)

434. 'MAR08307'
   'MAM01950g[g]' + 'MAM02596g[g]' => 'MAM01858g[g]' + 'MAM01948g[g]' + 'MAM02039g[g]'  (cytosol)

435. 'MAR08308'
   'MAM01858g[g]' + 'MAM01950g[g]' => 'MAM01854g[g]' + 'MAM01948g[g]' + 'MAM02039g[g]'  (cytosol)

436. 'MAR08309'
   'MAM01854g[g]' + 'MAM01950g[g]' => 'MAM01852g[g]' + 'MAM01948g[g]' + 'MAM02039g[g]'  (cytosol)

437. 'MAR08316'
   'MAM02594g[g]' + 'MAM03111g[g]' => 'MAM01880g[g]' + 'MAM02039g[g]' + 'MAM03106g[g]'  (cytosol)

438. 'MAR08317'
   'MAM01880g[g]' + 'MAM03107g[g]' => 'MAM02039c[c]' + 'MAM02186c[c]' + 'MAM03106g[g]'  (cytosol)

439. 'MAR08498'
   'MAM01256c[c]' + 'MAM02039c[c]' + 'MAM02555c[c]' + 'MAM02630c[c]' => 'MAM02040c[c]' + 'MAM02148c[c]' + 'MAM02554c[c]'  (cytosol)

440. 'MAR08587'
   'MAM02040c[c]' + 'MAM02450c[c]' => 2 'MAM01965c[c]'  (cytosol)

441. 'MAR05027'
   'MAM01965c[c]' <=> 'MAM01965r[r]'  (cytosol)

442. 'MAR01378'
   'MAM01965e[e]' + 2 'MAM02039e[e]' <=> 'MAM01965c[c]' + 2 'MAM02039c[c]'  (cytosol)

443. 'MAR08500'
   'MAM02039c[c]' + 'MAM02148c[c]' + 'MAM02555c[c]' => 'MAM02554c[c]' + 'MAM02771c[c]'  (cytosol)

444. 'MAR04345'
   'MAM01052c[c]' + 'MAM02554c[c]' <=> 'MAM02039c[c]' + 'MAM02555c[c]' + 'MAM03118c[c]'  (cytosol)

445. 'MAR08501'
   'MAM02039c[c]' + 'MAM02475c[c]' + 'MAM02555c[c]' => 'MAM01715c[c]' + 'MAM02554c[c]'  (cytosol)

446. 'MAR08509'
   'MAM01715c[c]' + 'MAM02039c[c]' + 'MAM02555c[c]' => 'MAM02554c[c]' + 'MAM02771c[c]'  (cytosol)

447. 'MAR04190'
   'MAM01365c[c]' + 'MAM02039c[c]' + 'MAM02555c[c]' + 'MAM02630c[c]' <=> 'MAM02040c[c]' + 'MAM02497c[c]' + 'MAM02554c[c]'  (cytosol)

448. 'MAR04706'
   'MAM01843c[c]' + 'MAM02040c[c]' => 'MAM01845c[c]' + 'MAM02751c[c]'  (cytosol)

449. 'MAR04383'
   'MAM01845c[c]' <=> 'MAM02455c[c]'  (cytosol)

450. 'MAR04385'
   'MAM02455c[c]' => 'MAM02454c[c]'  (cytosol)

451. 'MAR08371'
   'MAM02040c[c]' + 'MAM02455c[c]' + 'MAM02696c[c]' => 'MAM00772c[c]' + 'MAM02751c[c]'  (cytosol)

452. 'MAR04603'
   'MAM00639c[c]' + 'MAM02037c[c]' <=> 'MAM01669c[c]' + 'MAM02751c[c]'  (cytosol)

453. 'MAR06366'
   'MAM01669c[c]' <=> 'MAM01669e[e]'  (cytosol)

454. 'MAR04997'
   'MAM01669c[c]' => 'MAM01669m[m]'  (cytosol)

455. 'MAR04651'
   'MAM02038c[c]' + 'MAM02751c[c]' <=> 'MAM02037c[c]' + 'MAM02844c[c]'  (cytosol)

456. 'MAR04985'
   'MAM02037c[c]' <=> 'MAM02037e[e]'  (cytosol)

457. 'MAR04663'
   'MAM02751c[c]' + 'MAM03149c[c]' <=> 'MAM02844c[c]' + 'MAM03148c[c]'  (cytosol)

458. 'MAR04579'
   'MAM02751c[c]' + 'MAM03123c[c]' <=> 'MAM02844c[c]' + 'MAM03118c[c]'  (cytosol)

459. 'MAR08486'
   'MAM01280c[c]' + 'MAM02751c[c]' <=> 'MAM01279c[c]' + 'MAM02844c[c]'  (cytosol)

460. 'MAR04847'
   'MAM01279c[c]' <=> 'MAM01279e[e]'  (cytosol)

461. 'MAR08791'
   'MAM02039c[c]' + 'MAM02583c[c]' + 'MAM02844c[c]' <=> 'MAM02582c[c]' + 'MAM02751c[c]'  (cytosol)

462. 'MAR04050'
   'MAM02039c[c]' + 'MAM02559c[c]' + 'MAM02751c[c]' <=> 'MAM01370c[c]' + 'MAM01420c[c]'  (cytosol)

463. 'MAR04042'
   'MAM01370c[c]' + 'MAM02034c[c]' + 'MAM02167c[c]' => 'MAM01282c[c]' + 'MAM01948c[c]' + 2 'MAM02039c[c]' + 'MAM02751c[c]'  (cytosol)

464. 'MAR03967'
   'MAM01424c[c]' + 'MAM01948c[c]' <=> 'MAM01590c[c]' + 'MAM02034c[c]'  (cytosol)

465. 'MAR08448'
   'MAM01424c[c]' + 'MAM01680c[c]' <=> 'MAM01590c[c]' + 'MAM01688c[c]'  (cytosol)

466. 'MAR08465'
   2 'MAM01424c[c]' <=> 'MAM01590c[c]' + 'MAM01623c[c]'  (cytosol)

467. 'MAR08467'
   'MAM01424c[c]' + 'MAM03106c[c]' <=> 'MAM01590c[c]' + 'MAM03130c[c]'  (cytosol)

468. 'MAR08469'
   'MAM01424c[c]' + 'MAM01637c[c]' <=> 'MAM01590c[c]' + 'MAM01642c[c]'  (cytosol)

469. 'MAR08471'
   'MAM01424c[c]' + 'MAM01643c[c]' <=> 'MAM01590c[c]' + 'MAM01645c[c]'  (cytosol)

470. 'biomass_mac'
   0.396559 'MAM01307c[c]' + 0.011499 'MAM03419c[c]' + 0.048664 'MAM01334c[c]' + 0.325725 'MAM01365c[c]' + 0.215408 'MAM01369c[c]' + 0.282759 'MAM01370c[c]' + 25.1735 'MAM01371c[c]' + 0.020931 'MAM01450c[c]' + 0.042373 'MAM01590c[c]' + 0.127154 'MAM01628c[c]' + 0.003668 'MAM00240c[c]' + 0.021495 'MAM01639c[c]' + 0.014937 'MAM01644c[c]' + 0.014937 'MAM01686c[c]' + 0.021495 'MAM01752c[c]' + 0.280437 'MAM01975c[c]' + 0.424429 'MAM01974c[c]' + 0.366948 'MAM01986c[c]' + 0.528028 'MAM01992c[c]' + 0.043711 'MAM02016c[c]' + 25.1735 'MAM02040c[c]' + 0.004851 'MAM02674c[c]' + 0.001222 'MAM02675c[c]' + 0.153863 'MAM02125c[c]' + 0.259535 'MAM02184c[c]' + 0.580614 'MAM02360c[c]' + 0.351852 'MAM02426c[c]' + 0.126574 'MAM02471c[c]' + 0.004737 'MAM02938c[c]' + 0.003853 'MAM02646c[c]' + 0.003742 'MAM02750c[c]' + 0.031527 'MAM02684c[c]' + 0.021107 'MAM02685c[c]' + 0.008918 'MAM02715c[c]' + 0.214247 'MAM02724c[c]' + 0.346627 'MAM02770c[c]' + 0.001025 'MAM02808c[c]' + 0.476684 'MAM02896c[c]' + 0.00705 'MAM02908c[c]' + 0.002742 'MAM02959c[c]' + 0.303661 'MAM02993c[c]' + 0.069674 'MAM03089c[c]' + 0.001362 'MAM02494c[c]' + 0.156185 'MAM03101c[c]' + 0.046025 'MAM03114c[c]' + 0.347207 'MAM03135c[c]' => 25.1735 'MAM01285c[c]' + 25.1735 'MAM02039c[c]' + 25.1735 'MAM02751c[c]'  (cytosol)

471. 'MAR04105'
   'MAM02039c[c]' + 'MAM02444c[c]' => 'MAM01261c[c]' + 'MAM01596c[c]'  (cytosol)

472. 'MAR01437'
   'MAM01255c[c]' + 'MAM01261c[c]' + 'MAM02040c[c]' => 'MAM01597c[c]' + 'MAM02039c[c]' + 'MAM02131c[c]'  (cytosol)

473. 'MAR00275'
   'MAM00104c[c]' + 'MAM01371c[c]' + 'MAM01597c[c]' => 'MAM00106c[c]' + 'MAM01334c[c]' + 'MAM02759c[c]'  (cytosol)

474. 'MAR00226'
   'MAM01334c[c]' + 'MAM02677c[c]' + 'MAM02759c[c]' => 'MAM01371c[c]' + 'MAM01597c[c]' + 'MAM02675c[c]'  (cytosol)

475. 'MAR04641'
   'MAM01371c[c]' + 'MAM01673c[c]' => 'MAM01285c[c]' + 'MAM01755c[c]' + 'MAM02039c[c]'  (cytosol)

476. 'MAR04642'
   'MAM01755c[c]' + 'MAM02040c[c]' => 'MAM01673c[c]' + 'MAM02751c[c]'  (cytosol)

477. 'MAR04680'
   'MAM00639c[c]' + 'MAM03118c[c]' <=> 'MAM01673c[c]' + 'MAM02751c[c]'  (cytosol)

478. 'MAR05008'
   'MAM01673c[c]' <=> 'MAM01673e[e]'  (cytosol)

479. 'MAR04485'
   'MAM00639c[c]' + 'MAM02997c[c]' <=> 'MAM02751c[c]' + 'MAM02996c[c]'  (cytosol)

480. 'MAR05384'
   'MAM01116c[c]' + 'MAM02751c[c]' => 'MAM01279c[c]' + 'MAM02481c[c]'  (cytosol)

481. 'MAR04662'
   'MAM02584c[c]' + 'MAM02751c[c]' => 'MAM02039c[c]' + 'MAM02586c[c]' + 'MAM02844c[c]'  (cytosol)

482. 'MAR03931'
   'MAM02039c[c]' + 'MAM02555c[c]' + 'MAM02666c[c]' => 'MAM02554c[c]' + 'MAM02990c[c]'  (cytosol)

483. 'MAR04220'
   'MAM00788c[c]' + 'MAM02040c[c]' + 'MAM02554c[c]' <=> 'MAM02039c[c]' + 'MAM02319c[c]' + 'MAM02555c[c]' + 'MAM02630c[c]'  (cytosol)

484. 'MAR04036'
   'MAM02039c[c]' + 'MAM02660c[c]' => 'MAM01596c[c]' + 'MAM03114c[c]'  (cytosol)

485. 'MAR03970'
   'MAM02040c[c]' + 'MAM03114c[c]' => 'MAM02751c[c]' + 'MAM03123c[c]'  (cytosol)

486. 'MAR05342'
   'MAM02039c[c]' + 'MAM02751c[c]' <=> 'MAM02039r[r]' + 'MAM02751r[r]'  (cytosol)

487. 'MAR08344'
   'MAM01973r[r]' + 'MAM02039r[r]' + 'MAM02555r[r]' <=> 'MAM02378r[r]' + 'MAM02554r[r]'  (cytosol)

488. 'MAR08346'
   'MAM02040r[r]' + 'MAM02379r[r]' <=> 'MAM02039r[r]' + 'MAM02378r[r]'  (cytosol)

489. 'MAR08653'
   'MAM01961r[r]' + 'MAM02039r[r]' + 'MAM02553r[r]' <=> 'MAM01968r[r]' + 'MAM02552r[r]'  (cytosol)

490. 'MAR04521'
   'MAM01968r[r]' + 'MAM02040r[r]' => 'MAM01965r[r]' + 'MAM02751r[r]'  (cytosol)

491. 'MAR03776'
   'MAM02040r[r]' + 'MAM02734r[r]' <=> 'MAM02735r[r]' + 'MAM02751r[r]'  (cytosol)

492. 'MAR03004'
   'MAM01371r[r]' + 'MAM02735r[r]' => 'MAM01285r[r]' + 'MAM02039r[r]' + 'MAM02734r[r]'  (cytosol)

493. 'MAR04906'
   'MAM01285r[r]' + 'MAM01371c[c]' => 'MAM01285c[c]' + 'MAM01371r[r]'  (cytosol)

494. 'MAR01624'
   'MAM00752r[r]' + 'MAM01371r[r]' + 'MAM01597r[r]' => 'MAM00616r[r]' + 'MAM01334r[r]' + 'MAM02759r[r]'  (cytosol)

495. 'MAR04846'
   'MAM01334c[c]' + 'MAM01371r[r]' <=> 'MAM01334r[r]' + 'MAM01371c[c]'  (cytosol)

496. 'MAR03811'
   'MAM01370c[c]' + 'MAM01371c[c]' + 'MAM01588c[c]' => 'MAM01334c[c]' + 'MAM01366c[c]' + 'MAM02039c[c]' + 'MAM02759c[c]'  (cytosol)

497. 'MAR00233'
   'MAM01191c[c]' + 'MAM01334c[c]' + 'MAM02759c[c]' => 'MAM01197c[c]' + 'MAM01371c[c]' + 'MAM01597c[c]'  (cytosol)

498. 'MAR03903'
   'MAM01370c[c]' + 'MAM01371c[c]' + 'MAM01975c[c]' + 'MAM02040c[c]' => 'MAM01334c[c]' + 'MAM01369c[c]' + 'MAM01974c[c]' + 'MAM02039c[c]' + 'MAM02759c[c]'  (cytosol)

499. 'MAR00237'
   'MAM01334c[c]' + 'MAM02101c[c]' + 'MAM02759c[c]' => 'MAM01371c[c]' + 'MAM01597c[c]' + 'MAM02456c[c]'  (cytosol)

500. 'MAR03875'
   'MAM01371c[c]' + 'MAM02040c[c]' + 'MAM02471c[c]' => 'MAM02751c[c]' + 'MAM02759c[c]' + 'MAM02877c[c]'  (cytosol)

501. 'MAR02351'
   'MAM02751c[c]' => 'MAM02751e[e]'  (cytosol)

502. 'MAR04910'
   3 'MAM02519e[e]' + 'MAM02751e[e]' => 3 'MAM02519c[c]' + 'MAM02751c[c]'  (cytosol)

503. 'MAR05432'
   'MAM02046c[c]' + 'MAM02519c[c]' => 'MAM02046e[e]' + 'MAM02519e[e]'  (cytosol)

504. 'MAR02396'
   'MAM01980c[c]' + 'MAM02046c[c]' + 'MAM00270e[e]' <=> 'MAM00270c[c]' + 'MAM01980e[e]' + 'MAM02046e[e]'  (cytosol)

505. 'MAR02398'
   'MAM02046c[c]' + 'MAM02900c[c]' + 'MAM00270e[e]' <=> 'MAM00270c[c]' + 'MAM02046e[e]' + 'MAM02900e[e]'  (cytosol)

506. 'MAR02400'
   'MAM02046c[c]' + 'MAM02901c[c]' + 'MAM00270e[e]' <=> 'MAM00270c[c]' + 'MAM02046e[e]' + 'MAM02901e[e]'  (cytosol)

507. 'MAR02402'
   'MAM02026c[c]' + 'MAM02046c[c]' + 'MAM00270e[e]' <=> 'MAM00270c[c]' + 'MAM02026e[e]' + 'MAM02046e[e]'  (cytosol)

508. 'MAR04120'
   2 'MAM02026e[e]' + 'MAM02041e[e]' => 'MAM02027e[e]' + 2 'MAM02040e[e]'  (cytosol)

509. 'MAR03989'
   'MAM02040e[e]' + 'MAM02450e[e]' => 2 'MAM01965e[e]'  (cytosol)

510. 'MAR08884'
   'MAM01965e[e]' + 2 'MAM02519e[e]' => 'MAM01965c[c]' + 2 'MAM02519c[c]'  (cytosol)

511. 'MAR05448'
   'MAM02046c[c]' + 2 'MAM02519c[c]' => 'MAM02046e[e]' + 2 'MAM02519e[e]'  (cytosol)

512. 'MAR09885'
   'MAM01830e[e]' + 'MAM02046c[c]' <=> 'MAM01830c[c]' + 'MAM02046e[e]'  (cytosol)

513. 'MAR04655'
   'MAM01830c[c]' + 'MAM02555c[c]' <=> 'MAM01700c[c]' + 'MAM02554c[c]'  (cytosol)

514. 'MAR04644'
   'MAM01045c[c]' + 'MAM01755c[c]' <=> 'MAM01700c[c]' + 'MAM01752c[c]'  (cytosol)

515. 'MAR04333'
   'MAM01700c[c]' + 'MAM02039c[c]' + 'MAM02555c[c]' <=> 'MAM02554c[c]' + 'MAM02980c[c]'  (cytosol)

516. 'MAR08546'
   'MAM00013c[c]' + 'MAM02039c[c]' + 'MAM02555c[c]' <=> 'MAM02554c[c]' + 'MAM02785c[c]'  (cytosol)

517. 'MAR01495'
   'MAM00953c[c]' + 'MAM02554c[c]' => 'MAM00809c[c]' + 'MAM01596c[c]' + 'MAM02039c[c]' + 'MAM02555c[c]'  (cytosol)

518. 'MAR04472'
   'MAM02039c[c]' + 'MAM02555c[c]' + 'MAM02997c[c]' => 'MAM01705c[c]' + 'MAM02554c[c]'  (cytosol)

519. 'MAR04736'
   'MAM01705c[c]' + 'MAM02040c[c]' => 'MAM00922c[c]' + 'MAM02039c[c]'  (cytosol)

520. 'MAR04819'
   'MAM00922c[c]' + 'MAM02039c[c]' + 'MAM02040c[c]' => 'MAM01596c[c]' + 'MAM01633c[c]' + 'MAM02578c[c]'  (cytosol)

521. 'MAR07632'
   'MAM01413c[c]' + 4 'MAM02519e[e]' + 'MAM02578c[c]' => 'MAM01413e[e]' + 4 'MAM02519c[c]' + 'MAM02578e[e]'  (cytosol)

522. 'MAR01529'
   'MAM01413e[e]' + 4 'MAM02519c[c]' + 'MAM02579e[e]' <=> 'MAM01413c[c]' + 4 'MAM02519e[e]' + 'MAM02579c[c]'  (cytosol)

523. 'MAR07629'
   'MAM01371c[c]' + 2 'MAM01413c[c]' + 'MAM02040c[c]' => 'MAM01285c[c]' + 2 'MAM01413e[e]' + 'MAM02039c[c]' + 'MAM02751c[c]'  (cytosol)

524. 'MAR10371'
   'MAM01413c[c]' + 'MAM02039e[e]' + 'MAM02132c[c]' <=> 'MAM01413e[e]' + 'MAM02039c[c]' + 'MAM02132e[e]'  (cytosol)

525. 'MAR04608'
   'MAM00180c[c]' + 'MAM02040c[c]' <=> 'MAM02039c[c]' + 'MAM02559c[c]'  (cytosol)

526. 'MAR04118'
   'MAM02027c[c]' + 'MAM02039c[c]' + 'MAM02555c[c]' => 2 'MAM02026c[c]' + 'MAM02554c[c]'  (cytosol)

527. 'MAR03853'
   'MAM02026c[c]' + 'MAM02475c[c]' => 'MAM00168c[c]'  (cytosol)

528. 'MAR03857'
   'MAM00168c[c]' + 'MAM02040c[c]' => 'MAM01716c[c]' + 'MAM02026c[c]' + 'MAM02039c[c]'  (cytosol)

529. 'MAR03935'
   'MAM01831c[c]' + 'MAM02026c[c]' <=> 'MAM02152c[c]'  (cytosol)

530. 'MAR03933'
   'MAM01837c[c]' + 'MAM02039c[c]' + 'MAM02553c[c]' <=> 'MAM02152c[c]' + 'MAM02552c[c]'  (cytosol)

531. 'MAR08503'
   'MAM02040c[c]' + 'MAM02329c[c]' + 'MAM02552c[c]' => 2 'MAM02039c[c]' + 'MAM02403c[c]' + 'MAM02553c[c]'  (cytosol)

532. 'MAR03819'
   'MAM00559c[c]' + 'MAM02039c[c]' + 'MAM02040c[c]' <=> 'MAM02374c[c]'  (cytosol)

533. 'MAR03833'
   'MAM00559c[c]' + 2 'MAM02039c[c]' + 'MAM02555c[c]' => 'MAM02554c[c]' + 'MAM02770c[c]'  (cytosol)

534. 'MAR01505'
   'MAM00955c[c]' + 'MAM02554c[c]' => 'MAM01067c[c]' + 'MAM01596c[c]' + 'MAM02039c[c]' + 'MAM02555c[c]'  (cytosol)

535. 'MAR01509'
   'MAM01067c[c]' + 'MAM02039c[c]' + 'MAM02555c[c]' => 'MAM02554c[c]' + 'MAM03158c[c]'  (cytosol)

536. 'MAR08219'
   'MAM01699c[c]' + 'MAM02554c[c]' => 'MAM01430c[c]' + 'MAM02039c[c]' + 'MAM02555c[c]'  (cytosol)

537. 'MAR00736'
   'MAM01430c[c]' + 'MAM02684c[c]' => 'MAM00235c[c]' + 'MAM02908c[c]'  (cytosol)

538. 'MAR00625'
   'MAM00235c[c]' + 'MAM01425c[c]' => 'MAM01590c[c]' + 'MAM02039c[c]' + 'MAM02684c[c]'  (cytosol)

539. 'MAR03835'
   'MAM00559c[c]' + 2 'MAM02039c[c]' + 'MAM02553c[c]' => 'MAM02552c[c]' + 'MAM02770c[c]'  (cytosol)

540. 'MAR08507'
   'MAM02552c[c]' + 'MAM02771c[c]' => 'MAM01715c[c]' + 'MAM02039c[c]' + 'MAM02553c[c]'  (cytosol)

541. 'MAR04073'
   'MAM02039c[c]' + 'MAM02877c[c]' => 'MAM01596c[c]' + 'MAM02870c[c]'  (cytosol)

542. 'MAR04075'
   'MAM02812c[c]' + 'MAM02870c[c]' => 'MAM01116c[c]' + 'MAM02039c[c]' + 'MAM02923c[c]'  (cytosol)

543. 'MAR04583'
   'MAM01619c[c]' + 'MAM02039c[c]' + 'MAM02871c[c]' <=> 'MAM02036c[c]' + 'MAM02877c[c]'  (cytosol)

544. 'MAR03901'
   'MAM01986c[c]' + 'MAM02877c[c]' => 'MAM02039c[c]' + 'MAM02871c[c]' + 'MAM02880c[c]'  (cytosol)

545. 'MAR04428'
   'MAM02039c[c]' + 'MAM02125c[c]' => 'MAM01596c[c]' + 'MAM02124c[c]'  (cytosol)

546. 'MAR04429'
   'MAM02124c[c]' + 'MAM02877c[c]' => 'MAM02039c[c]' + 'MAM02601c[c]' + 'MAM02871c[c]'  (cytosol)

547. 'MAR06980'
   'MAM00789c[c]' + 'MAM02039c[c]' => 'MAM01034c[c]' + 'MAM01986c[c]'  (cytosol)

548. 'MAR03845'
   'MAM02896c[c]' + 'MAM02980c[c]' <=> 'MAM01045c[c]' + 'MAM01986c[c]' + 'MAM02040c[c]'  (cytosol)

549. 'MAR04442'
   'MAM01044c[c]' + 'MAM02555c[c]' <=> 'MAM01045c[c]' + 'MAM02554c[c]'  (cytosol)

550. 'MAR04446'
   'MAM01045c[c]' + 2 'MAM02039c[c]' + 'MAM02555c[c]' => 'MAM01115c[c]' + 'MAM02554c[c]'  (cytosol)

551. 'MAR03917'
   'MAM01115c[c]' + 'MAM02133c[c]' => 'MAM02039c[c]' + 'MAM02471c[c]' + 'MAM02980c[c]'  (cytosol)

552. 'MAR08091'
   'MAM00788c[c]' + 'MAM02039c[c]' => 'MAM00786c[c]' + 'MAM01596c[c]'  (cytosol)

553. 'MAR08092'
   'MAM00786c[c]' + 'MAM02630c[c]' => 'MAM00949c[c]' + 'MAM02039c[c]' + 'MAM02041c[c]' + 'MAM02578c[c]'  (cytosol)

554. 'MAR08566'
   'MAM02039c[c]' + 'MAM02460c[c]' + 'MAM02555c[c]' + 'MAM02630c[c]' => 'MAM01161c[c]' + 'MAM02040c[c]' + 'MAM02554c[c]'  (cytosol)

555. 'MAR08727'
   'MAM02040c[c]' + 'MAM03109c[c]' => 'MAM01684c[c]' + 2 'MAM02039c[c]' + 'MAM03114c[c]'  (cytosol)

556. 'MAR06988'
   2 'MAM02039c[c]' + 'MAM02041c[c]' + 2 'MAM02174c[c]' => 2 'MAM02040c[c]' + 'MAM02175c[c]'  (cytosol)

557. 'MAR08729'
   'MAM02040c[c]' + 'MAM03109c[c]' => 'MAM01973c[c]' + 'MAM02039c[c]' + 'MAM03106c[c]'  (cytosol)

558. 'MAR08887'
   'MAM01973c[c]' + 'MAM02039c[c]' <=> 'MAM01973l[l]' + 'MAM02039l[l]'  (cytosol)

559. 'MAR08201'
   'MAM01324l[l]' + 'MAM02039l[l]' + 'MAM03106l[l]' => 'MAM01959l[l]' + 'MAM03110l[l]'  (cytosol)

560. 'MAR07469'
   'MAM02039l[l]' + 'MAM03000l[l]' + 'MAM03106l[l]' => 'MAM00205l[l]' + 'MAM03110l[l]'  (cytosol)

561. 'MAR07432'
   'MAM00205g[g]' <=> 'MAM00205l[l]'  (cytosol)

562. 'MAR07196'
   'MAM02039c[c]' + 'MAM02543c[c]' <=> 'MAM02039l[l]' + 'MAM02543l[l]'  (cytosol)

563. 'MAR08908'
   'MAM02039c[c]' + 'MAM02384c[c]' <=> 'MAM02039l[l]' + 'MAM02384l[l]'  (cytosol)

564. 'MAR00066'
   'MAM01307l[l]' + 'MAM02039l[l]' <=> 'MAM01307c[c]' + 'MAM02039c[c]'  (cytosol)

565. 'MAR08769'
   'MAM01307c[c]' + 'MAM02026c[c]' => 'MAM00097e[e]' + 'MAM01626e[e]'  (cytosol)

566. 'MAR08770'
   'MAM00097e[e]' => 'MAM01127c[c]' + 'MAM01307c[c]'  (cytosol)

567. 'MAR03889'
   'MAM01127c[c]' + 'MAM01371c[c]' + 2 'MAM02040c[c]' => 'MAM01285c[c]' + 'MAM01974c[c]' + 'MAM02039c[c]' + 'MAM02751c[c]'  (cytosol)

568. 'MAR06725'
   'MAM01306c[c]' + 'MAM02724c[c]' <=> 'MAM01974c[c]' + 'MAM02725c[c]'  (cytosol)

569. 'MAR03912'
   'MAM01306c[c]' + 'MAM01628c[c]' <=> 'MAM01974c[c]' + 'MAM02464c[c]'  (cytosol)

570. 'MAR08066'
   'MAM00920c[c]' + 'MAM01974c[c]' <=> 'MAM01306c[c]' + 'MAM02350c[c]'  (cytosol)

571. 'MAR03747'
   'MAM01306c[c]' + 'MAM03135c[c]' => 'MAM00824c[c]' + 'MAM01974c[c]'  (cytosol)

572. 'MAR04324'
   'MAM01371c[c]' + 'MAM01628c[c]' + 'MAM01974c[c]' => 'MAM01285c[c]' + 'MAM01927c[c]' + 'MAM02039c[c]' + 'MAM02751c[c]'  (cytosol)

573. 'MAR04326'
   'MAM01371c[c]' + 'MAM01927c[c]' + 'MAM01986c[c]' => 'MAM01285c[c]' + 'MAM02026c[c]' + 'MAM02039c[c]' + 'MAM02751c[c]'  (cytosol)

574. 'MAR08530'
   'MAM01831c[c]' + 'MAM02026c[c]' + 'MAM02552c[c]' <=> 'MAM01837c[c]' + 'MAM02039c[c]' + 'MAM02553c[c]'  (cytosol)

575. 'MAR03937'
   'MAM01837c[c]' + 'MAM02040c[c]' => 'MAM01833c[c]' + 'MAM02026c[c]' + 'MAM02039c[c]'  (cytosol)

576. 'MAR04338'
   'MAM01371c[c]' + 'MAM01833c[c]' + 'MAM02980c[c]' => 'MAM00266c[c]' + 'MAM01285c[c]' + 'MAM02751c[c]'  (cytosol)

577. 'MAR04814'
   'MAM00266c[c]' + 'MAM01304c[c]' <=> 'MAM01804c[c]' + 'MAM02980c[c]'  (cytosol)

578. 'MAR03915'
   'MAM02877c[c]' + 'MAM02980c[c]' => 'MAM01115c[c]' + 'MAM02871c[c]'  (cytosol)

579. 'MAR03916'
   'MAM01115c[c]' <=> 'MAM01115e[e]'  (cytosol)

580. 'MAR07683'
   'MAM01115c[c]' + 'MAM02147e[e]' <=> 'MAM01115e[e]' + 'MAM02147c[c]'  (cytosol)

581. 'MAR00053'
   'MAM01115e[e]' + 'MAM02040c[c]' <=> 'MAM01115c[c]' + 'MAM02040e[e]'  (cytosol)

582. 'MAR04837'
   'MAM02040e[e]' + 'MAM03039e[e]' => 2 'MAM01965e[e]'  (cytosol)

583. 'MAR08583'
   8 'MAM02040e[e]' + 'MAM02936e[e]' => 8 'MAM01965e[e]' + 'MAM02937e[e]'  (cytosol)

584. 'MAR08584'
   'MAM02040e[e]' + 'MAM02937e[e]' => 'MAM01965e[e]' + 'MAM02450e[e]'  (cytosol)

585. 'MAR08586'
   'MAM02450c[c]' <=> 'MAM02450e[e]'  (cytosol)

586. 'MAR04303'
   'MAM02040e[e]' + 'MAM02945e[e]' => 'MAM01840e[e]' + 'MAM01965e[e]'  (cytosol)

587. 'MAR04321'
   'MAM01840c[c]' <=> 'MAM01840e[e]'  (cytosol)

588. 'MAR04134'
   'MAM01948e[e]' + 'MAM02040e[e]' => 'MAM02016e[e]' + 'MAM02039e[e]' + 'MAM02751e[e]'  (cytosol)

589. 'MAR04450'
   'MAM02016e[e]' + 'MAM02040e[e]' => 'MAM02038e[e]' + 'MAM02751e[e]'  (cytosol)

590. 'MAR05037'
   'MAM02038c[c]' <=> 'MAM02038e[e]'  (cytosol)

591. 'MAR05129'
   'MAM02038e[e]' + 'MAM02519e[e]' => 'MAM02038c[c]' + 'MAM02519c[c]'  (cytosol)

592. 'MAR07729'
   'MAM02038c[c]' <=> 'MAM02038l[l]'  (cytosol)

593. 'MAR09889'
   'MAM02038e[e]' + 'MAM02039e[e]' <=> 'MAM02038c[c]' + 'MAM02039c[c]'  (cytosol)

594. 'MAR07701'
   'MAM02039c[c]' + 'MAM02555c[c]' + 'MAM02630c[c]' => 'MAM02041c[c]' + 'MAM02554c[c]'  (cytosol)

595. 'MAR04116'
   2 'MAM02026c[c]' + 'MAM02041c[c]' => 'MAM02027c[c]' + 2 'MAM02040c[c]'  (cytosol)

596. 'MAR04040'
   'MAM02040c[c]' + 'MAM02167c[c]' + 'MAM02552c[c]' => 'MAM02039c[c]' + 'MAM02553c[c]' + 'MAM03150c[c]'  (cytosol)

597. 'MAR06729'
   2 'MAM02039c[c]' + 'MAM02630c[c]' + 'MAM03101c[c]' => 'MAM02040c[c]' + 'MAM02354c[c]'  (cytosol)

598. 'MAR04048'
   'MAM01433c[c]' + 'MAM02040c[c]' => 'MAM02016c[c]' + 'MAM02039c[c]'  (cytosol)

599. 'MAR04449'
   'MAM02016c[c]' + 'MAM02040c[c]' => 'MAM02038c[c]' + 'MAM02751c[c]'  (cytosol)

600. 'MAR04411'
   1.5 'MAM02519e[e]' + 'MAM02751e[e]' <=> 1.5 'MAM02519c[c]' + 'MAM02751c[c]'  (cytosol)

601. 'MAR06380'
   'MAM01975e[e]' + 'MAM02039c[c]' + 'MAM02519e[e]' <=> 'MAM01975c[c]' + 'MAM02039e[e]' + 'MAM02519c[c]'  (cytosol)

602. 'MAR09802'
   'MAM01975c[c]' + 'MAM02040c[c]' => 'MAM01974c[c]' + 'MAM02039c[c]' + 'MAM02578c[c]'  (cytosol)

603. 'MAR07908'
   'MAM00266c[c]' + 4 'MAM01371c[c]' + 4 'MAM01974c[c]' => 'MAM00267c[c]' + 4 'MAM01285c[c]' + 4 'MAM02039c[c]' + 4 'MAM02751c[c]'  (cytosol)

604. 'MAR07910'
   'MAM00267c[c]' + 'MAM01371c[c]' + 'MAM01974c[c]' => 'MAM00268c[c]' + 'MAM01285c[c]' + 'MAM02039c[c]' + 'MAM02751c[c]'  (cytosol)

605. 'MAR07912'
   'MAM00268c[c]' + 'MAM01371c[c]' + 'MAM01974c[c]' => 'MAM00269c[c]' + 'MAM01285c[c]' + 'MAM02039c[c]' + 'MAM02751c[c]'  (cytosol)

606. 'MAR07924'
   'MAM00269c[c]' => 'MAM00269l[l]'  (cytosol)

607. 'MAR07925'
   'MAM00269l[l]' + 'MAM02040l[l]' => 'MAM00268l[l]' + 'MAM01974l[l]'  (cytosol)

608. 'MAR07919'
   'MAM00268l[l]' + 'MAM02040l[l]' => 'MAM00267l[l]' + 'MAM01974l[l]'  (cytosol)

609. 'MAR07916'
   'MAM00267l[l]' + 4 'MAM02040l[l]' => 'MAM00266l[l]' + 4 'MAM01974l[l]'  (cytosol)

610. 'MAR05067'
   'MAM01974l[l]' => 'MAM01974c[c]'  (cytosol)

611. 'MAR08105'
   4 'MAM01371c[c]' + 'MAM01700c[c]' + 4 'MAM01974c[c]' => 4 'MAM01285c[c]' + 4 'MAM02039c[c]' + 'MAM02691c[c]' + 4 'MAM02751c[c]'  (cytosol)

612. 'MAR03928'
   'MAM02039c[c]' + 'MAM02464c[c]' + 'MAM02949c[c]' => 'MAM02043c[c]' + 'MAM02819c[c]'  (cytosol)

613. 'MAR08373'
   'MAM02524c[c]' + 'MAM02819c[c]' <=> 'MAM02543c[c]'  (cytosol)

614. 'MAR08377'
   'MAM01623c[c]' + 'MAM02543c[c]' => 'MAM01592c[c]' + 'MAM02759c[c]'  (cytosol)

615. 'MAR04535'
   'MAM01592c[c]' <=> 'MAM01592n[n]'  (cytosol)

616. 'MAR04536'
   'MAM01592n[n]' + 'MAM02759n[n]' => 'MAM01623n[n]' + 'MAM02543n[n]'  (cytosol)

617. 'MAR07864'
   'MAM01424n[n]' + 'MAM03106n[n]' <=> 'MAM01623n[n]' + 'MAM03114n[n]'  (cytosol)

618. 'MAR07885'
   'MAM01285n[n]' + 'MAM01623n[n]' <=> 'MAM01371n[n]' + 'MAM01424n[n]'  (cytosol)

619. 'MAR07876'
   'MAM01285n[n]' + 'MAM03106n[n]' <=> 'MAM01371n[n]' + 'MAM03114n[n]'  (cytosol)

620. 'MAR07881'
   'MAM01285n[n]' + 'MAM01714n[n]' <=> 'MAM01371n[n]' + 'MAM01693n[n]'  (cytosol)

621. 'MAR07882'
   'MAM01285n[n]' + 'MAM02034n[n]' <=> 'MAM01371n[n]' + 'MAM01948n[n]'  (cytosol)

622. 'MAR07884'
   'MAM01285n[n]' + 'MAM03130n[n]' <=> 'MAM01371n[n]' + 'MAM03106n[n]'  (cytosol)

623. 'MAR07887'
   'MAM01285n[n]' + 'MAM01753n[n]' <=> 'MAM01371n[n]' + 'MAM01747n[n]'  (cytosol)

624. 'MAR07888'
   'MAM01285n[n]' + 'MAM01688n[n]' <=> 'MAM01371n[n]' + 'MAM01680n[n]'  (cytosol)

625. 'MAR07889'
   'MAM01285n[n]' + 'MAM01756n[n]' <=> 'MAM01371n[n]' + 'MAM01754n[n]'  (cytosol)

626. 'MAR07891'
   'MAM01285n[n]' + 'MAM01645n[n]' <=> 'MAM01371n[n]' + 'MAM01643n[n]'  (cytosol)

627. 'MAR07892'
   'MAM01285n[n]' + 'MAM01642n[n]' <=> 'MAM01371n[n]' + 'MAM01637n[n]'  (cytosol)

628. 'MAR07893'
   'MAM01285n[n]' + 'MAM02193n[n]' <=> 'MAM01371n[n]' + 'MAM02161n[n]'  (cytosol)

629. 'MAR08458'
   'MAM01285n[n]' + 'MAM01424n[n]' <=> 'MAM01371n[n]' + 'MAM01590n[n]'  (cytosol)

630. 'MAR08459'
   'MAM01285n[n]' + 'MAM01643n[n]' <=> 'MAM01371n[n]' + 'MAM01644n[n]'  (cytosol)

631. 'MAR08478'
   'MAM01285n[n]' + 'MAM01644n[n]' + 'MAM02039n[n]' <=> 'MAM01371n[n]' + 'MAM01668n[n]'  (cytosol)

632. 'MAR08811'
   'MAM00551n[n]' + 'MAM01371n[n]' => 'MAM01285n[n]' + 'MAM02039n[n]' + 'MAM02734n[n]'  (cytosol)

633. 'MAR00141'
   'MAM00240n[n]' + 'MAM01371n[n]' <=> 'MAM01285n[n]' + 'MAM02039n[n]' + 'MAM02733n[n]'  (cytosol)

634. 'MAR08479'
   'MAM01644n[n]' + 'MAM02039n[n]' + 'MAM03106n[n]' <=> 'MAM01668n[n]' + 'MAM03130n[n]'  (cytosol)

635. 'MAR08480'
   'MAM01668n[n]' + 'MAM02040n[n]' => 'MAM01673n[n]' + 'MAM02578n[n]'  (cytosol)

636. 'MAR07866'
   2 'MAM03106n[n]' <=> 'MAM03114n[n]' + 'MAM03130n[n]'  (cytosol)

637. 'MAR07868'
   'MAM01948n[n]' + 'MAM03106n[n]' <=> 'MAM02034n[n]' + 'MAM03114n[n]'  (cytosol)

638. 'MAR08462'
   'MAM01643n[n]' + 'MAM01948n[n]' <=> 'MAM01644n[n]' + 'MAM02034n[n]'  (cytosol)

639. 'MAR08451'
   'MAM01643n[n]' + 'MAM01680n[n]' <=> 'MAM01644n[n]' + 'MAM01688n[n]'  (cytosol)

640. 'MAR08453'
   2 'MAM01643n[n]' <=> 'MAM01644n[n]' + 'MAM01645n[n]'  (cytosol)

641. 'MAR08455'
   'MAM01637n[n]' + 'MAM01643n[n]' <=> 'MAM01642n[n]' + 'MAM01644n[n]'  (cytosol)

642. 'MAR07870'
   'MAM01637n[n]' + 'MAM03106n[n]' <=> 'MAM01642n[n]' + 'MAM03114n[n]'  (cytosol)

643. 'MAR08470'
   'MAM01424n[n]' + 'MAM01637n[n]' <=> 'MAM01590n[n]' + 'MAM01642n[n]'  (cytosol)

644. 'MAR08449'
   'MAM01424n[n]' + 'MAM01680n[n]' <=> 'MAM01590n[n]' + 'MAM01688n[n]'  (cytosol)

645. 'MAR08464'
   'MAM01424n[n]' + 'MAM01948n[n]' <=> 'MAM01590n[n]' + 'MAM02034n[n]'  (cytosol)

646. 'MAR08466'
   2 'MAM01424n[n]' <=> 'MAM01590n[n]' + 'MAM01623n[n]'  (cytosol)

647. 'MAR08468'
   'MAM01424n[n]' + 'MAM03106n[n]' <=> 'MAM01590n[n]' + 'MAM03130n[n]'  (cytosol)

648. 'MAR08472'
   'MAM01424n[n]' + 'MAM01643n[n]' <=> 'MAM01590n[n]' + 'MAM01645n[n]'  (cytosol)

649. 'MAR07872'
   'MAM01643n[n]' + 'MAM03106n[n]' <=> 'MAM01645n[n]' + 'MAM03114n[n]'  (cytosol)

650. 'MAR07860'
   'MAM01645c[c]' <=> 'MAM01645n[n]'  (cytosol)

651. 'MAR07874'
   'MAM01680n[n]' + 'MAM03106n[n]' <=> 'MAM01688n[n]' + 'MAM03114n[n]'  (cytosol)

652. 'MAR07862'
   'MAM01688c[c]' <=> 'MAM01688n[n]'  (cytosol)

653. 'MAR08457'
   'MAM01643n[n]' + 'MAM03106n[n]' <=> 'MAM01644n[n]' + 'MAM03130n[n]'  (cytosol)

654. 'MAR08460'
   'MAM01424n[n]' + 'MAM01643n[n]' <=> 'MAM01623n[n]' + 'MAM01644n[n]'  (cytosol)

655. 'MAR05423'
   'MAM01623c[c]' <=> 'MAM01623n[n]'  (cytosol)

656. 'MAR04162'
   'MAM02034n[n]' + 'MAM02040n[n]' => 'MAM01155n[n]' + 'MAM01833n[n]' + 'MAM02039n[n]'  (cytosol)

657. 'MAR08738'
   'MAM01155n[n]' => 'MAM01170n[n]' + 'MAM03057n[n]'  (cytosol)

658. 'MAR08739'
   'MAM01170n[n]' + 2 'MAM02039n[n]' + 2 'MAM02555n[n]' => 2 'MAM02554n[n]' + 'MAM02978n[n]'  (cytosol)

659. 'MAR08413'
   2 'MAM02039n[n]' + 2 'MAM02631n[n]' => 'MAM02041n[n]' + 'MAM02630n[n]'  (cytosol)

660. 'MAR07792'
   'MAM02034c[c]' <=> 'MAM02034n[n]'  (cytosol)

661. 'MAR07861'
   'MAM01642c[c]' <=> 'MAM01642n[n]'  (cytosol)

662. 'MAR08807'
   'MAM02040n[n]' + 'MAM02734n[n]' => 'MAM02736n[n]' + 'MAM02751n[n]'  (cytosol)

663. 'MAR08816'
   'MAM01371n[n]' + 'MAM02736n[n]' => 'MAM01285n[n]' + 'MAM02039n[n]' + 'MAM02734n[n]'  (cytosol)

664. 'MAR08808'
   'MAM02040n[n]' + 'MAM02734n[n]' => 'MAM00551n[n]' + 'MAM02751n[n]'  (cytosol)

665. 'MAR08809'
   'MAM00551n[n]' + 'MAM02040n[n]' => 'MAM00553n[n]' + 'MAM02751n[n]'  (cytosol)

666. 'MAR08819'
   'MAM00553n[n]' + 'MAM01371n[n]' => 'MAM00551n[n]' + 'MAM01285n[n]' + 'MAM02039n[n]'  (cytosol)

667. 'MAR08810'
   'MAM00551n[n]' + 'MAM02040n[n]' => 'MAM00552n[n]' + 'MAM02751n[n]'  (cytosol)

668. 'MAR08812'
   'MAM00552n[n]' + 'MAM02040n[n]' => 'MAM02750n[n]' + 'MAM02751n[n]'  (cytosol)

669. 'MAR08829'
   'MAM01371n[n]' + 'MAM02750n[n]' => 'MAM00552n[n]' + 'MAM01285n[n]' + 'MAM02039n[n]'  (cytosol)

670. 'MAR08814'
   'MAM00552n[n]' + 'MAM01371n[n]' => 'MAM00551n[n]' + 'MAM01285n[n]' + 'MAM02039n[n]'  (cytosol)

671. 'MAR08830'
   'MAM01371n[n]' + 'MAM02750n[n]' => 'MAM00553n[n]' + 'MAM01285n[n]' + 'MAM02039n[n]'  (cytosol)